Fatty acid synthesis in Nosocomiicoccus massiliensis NP2
Subsystem of EMBL GEMs Nosocomiicoccus massiliensis NP2, a genome-scale metabolic model of Nosocomiicoccus massiliensis NP2. It holds 4 reactions and 2 genes.
The model file names no subsystems; reactions are grouped by the subsystem or pathway that their identifiers have in BiGG, VMH, KEGG or MetaCyc, so a group may be only a fragment of its pathway.

1. Fatty acid biosynthesis (n-C14:1) (FASC141ACP)
   Dodecanoyl-ACP (n-C12:0ACP) + 2 H+ + Malonyl-[acyl-carrier protein] + NADPH => Acyl carrier protein + CO2 + H2O + NADP+ + Cis-tetradec-7-enoyl-[acyl-carrier protein] (n-C14:1)  (cytosol)

2. B-ketoacyl synthetase (octadecanoate) (KAS13), EC 2.3.1.41
   Acetyl-CoA + 23 H+ + 8 Malonyl-CoA + 16 NADPH => 8 CO2 + 9 CoA + 7 H2O + 16 NADP+ + Octadecanoate (n-C18:0)  (cytosol)
   Genes: WP_040929335.1 and WP_040929336.1

3. B-ketoacyl synthetase (n-C18:1) (KAS17)
   Acetyl-CoA + 22 H+ + 8 Malonyl-CoA + 15 NADPH => 8 CO2 + 9 CoA + 7 H2O + 15 NADP+ + Octadecenoate (n-C18:1)  (cytosol)
   Genes: WP_040929335.1 and WP_040929336.1

4. B-ketoacyl synthetase (n-C16:1) (KAS7)
   Acetyl-CoA + 19 H+ + 7 Malonyl-CoA + 13 NADPH => 7 CO2 + 8 CoA + 6 H2O + Hexadecenoate (n-C16:1) + 13 NADP+  (cytosol)
   Genes: WP_040929335.1 and WP_040929336.1